# Cardiolipin Biosynthesis CL(a-13:0/19:0/20:0/i-20:0) (SMP0245349)

Organism: Homo sapiens
Category: Metabolite Pathway / Metabolic

## Summary
Cardiolipin (CL) is an important component of the inner mitochondrial membrane where it constitutes about 20% of the total lipid composition. It is essential for the optimal function of numerous enzymes that are involved in mitochondrial energy metabolism (Wikipedia). Cardiolipin biosynthesis occurs mainly in the mitochondria, but there also exists an alternative synthesis route for CDP-diacylglycerol that takes place in the endoplasmic reticulum. This second route may supplement this pathway. All membrane-localized enzymes are coloured dark green in the image. First, dihydroxyacetone phosphate (or glycerone phosphate) from glycolysis is used by the cytosolic enzyme glycerol-3-phosphate dehydrogenase [NAD(+)] to synthesize sn-glycerol 3-phosphate. Second, the mitochondrial outer membrane enzyme glycerol-3-phosphate acyltransferase esterifies an acyl-group to the sn-1 position of sn-glycerol 3-phosphate to form 1-acyl-sn-glycerol 3-phosphate (lysophosphatidic acid or LPA). Third, the enzyme 1-acyl-sn-glycerol-3-phosphate acyltransferase converts LPA into phosphatidic acid (PA or 1,2-diacyl-sn-glycerol 3-phosphate) by esterifying an acyl-group to the sn-2 position of the glycerol backbone. PA is then transferred to the inner mitochondrial membrane to continue cardiolipin synthesis. Fourth, magnesium-dependent phosphatidate cytidylyltransferase catalyzes the conversion of PA into CDP-diacylglycerol. Fifth, CDP-diacylglycerol--glycerol-3-phosphate 3-phosphatidyltransferase synthesizes phosphatidylglycerophosphate (PGP). Sixth, phosphatidylglycerophosphatase and protein-tyrosine phosphatase dephosphorylates PGP to form phosphatidylglycerol (PG). Last, cardiolipin synthase catalyzes the synthesis of cardiolipin by transferring a phosphatidyl group from a second CDP-diacylglycerol to PG. It requires a divalent metal cation cofactor.

## Proteins
Glycerol-3-phosphate dehydrogenase [NAD(+)], cytoplasmic (GPD1, P21695); 1-Acyl-sn-glycerol-3-phosphate acyltransferase epsilon (AGPAT5, Q9NUQ2); Phosphatidate cytidylyltransferase 2 (CDS2, O95674); CDP-diacylglycerol--glycerol-3-phosphate 3-phosphatidyltransferase, mitochondrial (PGS1, Q32NB8); Phosphatidylglycerophosphatase and protein-tyrosine phosphatase 1 (PTPMT1, Q8WUK0); Cardiolipin synthase (CRLS1, Q9UJA2); Glycerol-3-phosphate acyltransferase

## Genes in the diagram
GPAM

## Metabolites
Anteisotridecanoyl-CoA; Coenzyme A; Cytidine monophosphate; Cytidine triphosphate; Dihydroxyacetone phosphate; Glycerol 3-phosphate; Hydrogen Ion; LysoPA(a-13:0/0:0); NAD; NADH; Nonadecanoyl-CoA; PG(16:0/16:0); Phosphate; Pyrophosphate; Water

## Reactions among these elements
1. Dihydroxyacetone phosphate + NADH => Glycerol 3-phosphate + NAD; enzyme: Glycerol-3-phosphate dehydrogenase [NAD(+)], cytoplasmic (GPD1)
2. Anteisotridecanoyl-CoA + Glycerol 3-phosphate => Coenzyme A + LysoPA(a-13:0/0:0); enzyme: Glycerol-3-phosphate acyltransferase (GPAM)

## References
PMID 16678169, PMID 21173190, PMID 22409430, PMID 16460752, PMID 24549054, PMID 7772607, PMID 14702039, PMID 17974005